One subsystem of AGORA2 Escherichia coli AA86, a genome-scale metabolic model of Escherichia coli AA86, version 2.01: 30 reactions and 35 genes.

1. 3-hydroxycinnamate hydroxylase, EC 1.14.13.-
   3-hydroxycinnamic acid + H+ + NADH + O2 → 2,3-dihydroxicinnamic acid + H2O + NAD+  (cytosol)
   Genes: ECAA86_RS19605

2. 2,3-dihydroxycinnamate 1,2-dioxygenase, EC 1.13.11.16
   2,3-dihydroxicinnamic acid + O2 → H+ + 2-hydroxy-6-ketononatrienedioate  (cytosol)
   Genes: ECAA86_RS19600

3. 2-hydroxy-6-ketononotrienedioate hydrolase, EC 3.7.1.14
   H2O + 2-hydroxy-6-ketononatrienedioate → Fumarate + H+ + 2-Oxopent-4-enoate  (cytosol)
   Genes: ECAA86_RS19595

4. 2-oxopent-4-enoate hydratase, EC 4.2.1.80
   H2O + 2-Oxopent-4-enoate → 4-Hydroxy-2-oxopentanoate  (cytosol)
   Genes: WP_000160702.1 or ECAA86_RS19590

5. 4-hydroxy-2-oxopentanoate aldolase, EC 4.1.3.39
   4-Hydroxy-2-oxopentanoate → Acetaldehyde + Pyruvate  (cytosol)
   Genes: (WP_001013509.1 or ECAA86_RS19580) or (WP_001013509.1 or ECAA86_RS19580)

6. 3-(3-hydroxy-phenyl)propionate hydroxylase, EC 1.14.13.-
   3-(3-hydroxy-phenyl)propionate + H+ + NADH + O2 → 3-(2,3-Dihydroxyphenyl)propanoate + H2O + NAD+  (cytosol)
   Genes: ECAA86_RS19605

7. 2,3-dihydroxypheylpropionate 1,2-dioxygenase, EC 1.13.11.16
   3-(2,3-Dihydroxyphenyl)propanoate + O2 → H+ + 2-Hydroxy-6-oxonona-2,4-diene-1,9-dioate  (cytosol)
   Genes: ECAA86_RS19600

8. 2-hydroxy-6-ketonona-2,4-dienedioic acid hydrolase, EC 3.7.1.-
   H2O + 2-Hydroxy-6-oxonona-2,4-diene-1,9-dioate → H+ + 2-Oxopent-4-enoate + Succinate  (cytosol)
   Genes: ECAA86_RS19595

9. 3-deoxy-D-arabino-heptulosonate 7-phosphate synthetase, EC 4.1.2.15
   D-Erythrose 4-phosphate + H2O + Phosphoenolpyruvate → 2-Dehydro-3-deoxy-D-arabino-heptonate 7-phosphate + phosphate  (cytosol)
   Genes: (ECAA86_RS09270 or ECAA86_RS17950 or ECAA86_RS13320) and unknown genes

10. 3-dehydroquinate synthase, EC 4.2.3.4
   2-Dehydro-3-deoxy-D-arabino-heptonate 7-phosphate → 3-Dehydroquinate + phosphate  (cytosol)
   Genes: WP_000439850.1 or ECAA86_RS05445

11. 3-dehydroquinate dehydratase, irreversible, EC 4.2.1.10
   3-Dehydroquinate → 3-Dehydroshikimate + H2O  (cytosol)
   Genes: ECAA86_RS13375

12. shikimate dehydrogenase, EC 1.1.1.25
   3-Dehydroshikimate + H+ + NADPH ⇌ NADP+ + Shikimate  (cytosol)
   Genes: ECAA86_RS05910 or ECAA86_RS13380 or WP_000451256.1 or WP_000383469.1

13. shikimate:NAD+ 3-oxidoreductase
   NAD+ + Shikimate ⇌ 3-Dehydroshikimate + H+ + NADH  (cytosol)
   Genes: WP_000383469.1

14. shikimate kinase, EC 2.7.1.71
   ATP + Shikimate → ADP + H+ + Shikimate 5-phosphate  (cytosol)
   Genes: 1004153.3.3609_1.peg

15. 3-phosphoshikimate 1-carboxyvinyltransferase, EC 2.5.1.19
   Phosphoenolpyruvate + Shikimate 5-phosphate ⇌ 5-O-(1-Carboxyvinyl)-3-phosphoshikimate + phosphate  (cytosol)
   Genes: 1004153.3.992_6.peg

16. chorismate synthase, EC 4.2.3.5
   5-O-(1-Carboxyvinyl)-3-phosphoshikimate → chorismate + phosphate  (cytosol)
   Genes: 1004153.3.2523_9.peg

17. chorismate mutase, EC 5.4.99.5
   chorismate → Prephenate  (cytosol)
   Genes: 1004153.3.2752_10_13.peg or 1004153.3.2753_10_23.peg or 1004153.3.544_10.peg

18. L-arogenate aminotransferase
   L-Arogenate + 2-Oxoglutarate ⇌ L-glutamate + Prephenate  (cytosol)
   Genes: WP_032147610.1 or ECAA86_RS06825

19. 3,4-Dihydroxy-L-phenylalanine:2-oxoglutarate aminotransferase
   2 L-dopa + 2 2-Oxoglutarate ⇌ 2 3-(4-hydroxyphenyl)pyruvate + 2 L-glutamate + O2  (cytosol)
   Genes: WP_000057123.1

20. Phenylalanine Transaminase, EC 2.6.1.1, 2.6.1.42, 2.6.1.5, 2.6.1.57, 2.6.1.58, 2.6.1.9
   2-Oxoglutarate + L-phenylalanine ⇌ L-glutamate + keto-phenylpyruvate  (cytosol)
   Genes: 1004153.3.1012_16_21.peg or 1004153.3.1012_16_21.peg or 1004153.3.1589_21.peg or 1004153.3.2213_20.peg or 1004153.3.3964_21.peg or 1004153.3.4398_16.peg or 1004153.3.57_21.peg

21. Phenylpyruvate:Oxygen Oxidoreductase (Hydroxylating, Decarboxylating), EC 1.13.11.27
   O2 + keto-phenylpyruvate → 2-Hydroxyphenylacetate + CO2  (cytosol)
   Genes: ECAA86_RS01010 or ECAA86_RS01010

22. L-arogenate:2-oxoglutarate aminotransferase, EC 2.6.1.57
   L-Arogenate + Oxaloacetate ⇌ L-aspartate + Prephenate  (cytosol)
   Genes: 1004153.3.1012_16_21.peg or 1004153.3.1012_16_21.peg or 1004153.3.1589_21.peg or 1004153.3.2213_20.peg or 1004153.3.3964_21.peg or 1004153.3.4398_16.peg or 1004153.3.57_21.peg

23. prephenate dehydratase, EC 4.2.1.51
   H+ + Prephenate → CO2 + H2O + keto-phenylpyruvate  (cytosol)
   Genes: 1004153.3.2752_10_13.peg

24. L-quinate:NADP+ 3-oxidoreductase
   NADP+ + Quinate ⇌ 3-Dehydroquinate + H+ + NADPH  (cytosol)
   Genes: WP_000383469.1

25. Quinate:NAD+ 5-oxidoreductase
   NAD+ + Quinate ⇌ 3-Dehydroquinate + H+ + NADH  (cytosol)
   Genes: WP_000383469.1

26. Melilotate 3-monooxygenase, EC 1.14.13.4
   H+ + Melilotate + NADH + O2 → 3-(2,3-Dihydroxyphenyl)propanoate + H2O + NAD+  (cytosol)
   Genes: ECAA86_RS19605

27. Phenylacetate Coenzyme A Ligase, EC 6.2.1.30
   ATP + CoA + phenylacetate → AMP + phenylacetyl-CoA(4-) + Diphosphate  (cytosol)

28. predicted multicomponent oxygenase/reductase subunit for phenylacetic acid degradation, EC 1.14.13.149
   H2O + O2 + phenylacetyl-CoA(4-) → cis-dihydrodiol derivative of phenylacetyl-CoA  (cytosol)

29. Beta-ketoadipyl-CoA thiolase, EC 2.3.1.16
   CoA + cis-dihydrodiol derivative of phenylacetyl-CoA + H2O → Acetyl-CoA + 3-hydroxyadipyl-CoA  (cytosol)

30. L-Phenylalanine Carboxy-Lyase, EC 4.1.1.28, 4.1.1.53
   H+ + L-phenylalanine → CO2 + 2-phenylethanamine  (cytosol)
   Genes: WP_001005583.1 or ECAA86_RS02350

Subsystem: Phenylalanine metabolism